One subsystem of 352 (emmaatlls/git_repository_emma), a genome-scale metabolic model of an organism or community that the file does not name: 6 reactions and 11 genes.
The model file names no subsystems; reactions are grouped by the subsystem or pathway that their identifiers have in BiGG, VMH, KEGG or MetaCyc, so a group may be only a fragment of its pathway.

1. Methylglyoxal synthase, EC 4.2.3.3
   Dihydroxyacetone phosphate → Methylglyoxal + Phosphate  (cytosol)
   Genes: none (spontaneous)

2. Aldose reductase (methylglyoxal), EC 1.1.1.-
   H+ + Methylglyoxal + NADPH → Acetol cytosol + NADP+  (cytosol)
   Genes: HDIOOA_00503 or HDIOOA_01801 or HDIOOA_03373 or HDIOOA_03535 or HDIOOA_03669 or HDIOOA_03756 or HDIOOA_03851 or HDIOOA_04388

3. D-Lactaldehyde:NAD+ 1-oxidoreductase, EC 1.1.1.78, 1.1.1.79
   H+ + Methylglyoxal + NADH → D-Lactaldehyde + NAD+  (cytosol)
   Genes: HDIOOA_03756

4. Lacaldehyde reductase (R-propane-1,2-diol forming), EC 1.1.1.77
   H+ + D-Lactaldehyde + NADH ⇌ (R)-Propane-1,2-diol + NAD+  (cytosol)
   Genes: HDIOOA_03756

5. Lactoylglutathione lyase, EC 4.4.1.5
   Reduced glutathione + Methylglyoxal → (R)-S-Lactoylglutathione  (cytosol)
   Genes: HDIOOA_01484

6. Hydroxyacylglutathione hydrolase, EC 3.1.2.6
   H2O + (R)-S-Lactoylglutathione → Reduced glutathione + H+ + D-Lactate  (cytosol)
   Genes: HDIOOA_00785 or HDIOOA_01480

Genes: HDIOOA_00503, HDIOOA_01801, HDIOOA_03373, HDIOOA_03535, HDIOOA_03669, HDIOOA_03756, HDIOOA_03851, HDIOOA_04388, HDIOOA_00785, HDIOOA_01480, HDIOOA_01484

Subsystem: Methylglyoxal Metabolism